Purine metabolism (De novo) in an organism or community that the file does not name
Subsystem of SRR9222308.asm1 (Gibbons-Lab/2021_microbiome_course_data), a genome-scale metabolic model of an organism or community that the file does not name. It holds 3 reactions and 4 genes.
The model file names no subsystems; reactions are grouped by the subsystem or pathway that their identifiers have in BiGG, VMH, KEGG or MetaCyc, so a group may be only a fragment of its pathway.

1. Phosphoribosylamine---glycine ligase (PPRGL), EC 6.3.4.13
   ATP + Glycine + 5-Phospho-beta-D-ribosylamine <=> ADP + N1-(5-Phospho-D-ribosyl)glycinamide + H+ + Phosphate  (cytosol)
   Genes: k79_104_3
   KEGG R04144; MetaNetX MNXR103139

2. Phosphoribosylformylglycinamidine cyclo-ligase (PRFGCL), EC 6.3.3.1
   ATP + 2-(Formamido)-N1-(5-phospho-D-ribosyl)acetamidine => ADP + 5-amino-1-(5-phospho-D-ribosyl)imidazole + Phosphate + H+  (cytosol)
   Genes: k79_104_6
   Rhea 23032, 23033; MetaNetX MNXR138720

3. Phosphoribosylaminoimidazole carboxylase  ATP dependent (AIRC1)
   5-amino-1-(5-phospho-D-ribosyl)imidazole + ATP + CO2 + H2O => 5-amino-1-(5-phospho-D-ribosyl)imidazole-4-carboxylate + ADP + 2 H+ + Phosphate  (cytosol)
   Genes: k79_104_10 and k79_104_11
   MetaNetX MNXR95643

Genes: k79_104_10, k79_104_11, k79_104_3, k79_104_6